EMBL GEMs secondary endosymbiont of Trabutina mannipara: genome-scale metabolic model of secondary endosymbiont of Trabutina mannipara
Built automatically with CarveMe from the RefSeq genome (Machado et al. 2018, PMID 30192979).

The model has 377 reactions, 358 metabolites and 44 genes. Metabolites by compartment: cytosol 248, extracellular space 65, periplasm 45.
The model file names no subsystems; reactions are grouped by the subsystem or pathway that their identifiers have in BiGG, VMH, KEGG or MetaCyc, so a group may be only a fragment of its pathway.

Subsystems (reactions, genes):
- Exchange and demand reactions: 66, 0
- Glycerophospholipid metabolism: 49, 1
- Cofactor and Prosthetic Group Biosynthesis: 37, 7
- Transport: 36, 1
- Transport, Inner Membrane: 28, 3
- Nucleotide Salvage Pathway: 21, 3
- Transport, extracellular: 19, 0
- Tyrosine, Tryptophan, and Phenylalanine Metabolism: 13, 7
- Transport, Outer Membrane Porin: 9, 0
- Valine, leucine, and isoleucine metabolism: 7, 3
- Lysine metabolism: 6, 2
- Inorganic Ion Transport and Metabolism: 6, 0
- Reactions with no subsystem: 6, 1
- Cysteine Metabolism: 5, 2
- Arginine and proline metabolism: 5, 3
- Methionine Metabolism: 4, 0
- Glycolysis / Gluconeogenesis: 4, 2
- NAD Metabolism: 4, 1
- Alternate Carbon Metabolism: 3, 2
- Folate Metabolism: 3, 0
- Sterol Biosynthesis: 3, 0
- Threonine and Lysine Metabolism: 2, 2
- Aromatic Compound degradation: 2, 0
- Nitrogen metabolism: 2, 0
- Purine and Pyrimidine Biosynthesis: 2, 0
- Membrane Lipid Metabolism: 2, 0
- Amino Acid Metabolism: 2, 0
- Glycine and Serine Metabolism: 2, 0
- Cell Envelope Biosynthesis: 2, 1
- Biomass and maintenance functions: 2, 2
- Oxidative Phosphorylation: 2, 1
- 2PG transport: 1, 0
- Alanine and Aspartate Metabolism: 1, 0
- ATP-driven transport: 1, 0
- ARG transport: 1, 0
- Alanine, aspartate and glutamate metabolism: 1, 0
- Secondary transporters: 1, 0
- Purine metabolism: 1, 0
- Lysine biosynthesis: 1, 0
- Methane metabolism: 1, 0
- Glutamate metabolism: 1, 0
- Butanoate metabolism: 1, 0
- Nucleotide Metabolism: 1, 1
- Terpenoid backbone biosynthesis: 1, 0
- Inositol phosphate metabolism: 1, 0
- Nucleotides and nucleic acids: 1, 0
- Other: 1, 0
- Nitrite metabolism: 1, 1
- Sulfur metabolism: 1, 0
- Anaplerotic Reactions: 1, 1
- Histidine metabolism: 1, 1
- Pentose and glucuronate interconversions: 1, 0
- Pentose phosphate pathway: 1, 0
- Citric Acid Cycle: 1, 2

Biomass reaction Biomass reaction: 0.000215957 10-Formyltetrahydrofolate + 0.497466 L-Alanine + 0.000215957 S-Adenosyl-L-methionine + 0.286451 L-Arginine + 0.233442 L-Asparagine + 0.233442 L-Aspartate + 52.4155 ATP + 0.00504062 Calcium + 0.00504062 Chloride + 0.000557809 Coenzyme A + 9.68419e-05 Co2+ + 0.129292 CTP + 0.000686609 Cu2+ + 0.0886878 L-Cysteine + 0.0253397 DATP + 0.0261638 DCTP + 0.0261638 DGTP + 0.0253397 DTTP + 0.000215957 Flavin adenine dinucleotide oxidized + 0.00650293 Fe2+ + 0.00756142 Fe3+ + 0.254849 L-Glutamine + 0.254849 L-Glutamate + 0.59329 Glycine + 0.208303 GTP + 47.0666 H2O + 0.0917461 L-Histidine + 0.281354 L-Isoleucine + 0.189029 Potassium + 0.436303 L-Leucine + 0.332324 L-Lysine + 0.148832 L-Methionine + 0.00840103 Magnesium + 0.000215957 5,10-Methylenetetrahydrofolate + 0.000669178 Mn2+ + 9.68419e-05 Menaquinol 8 + 0.00177318 Nicotinamide adenine dinucleotide + 0.000432883 Nicotinamide adenine dinucleotide phosphate + 0.179414 L-Phenylalanine + 0.214074 L-Proline + 0.000215957 Pyridoxal 5'-phosphate + 0.000215957 Riboflavin + 0.208977 L-Serine + 0.004201 Sulfate + 0.000215957 5,6,7,8-Tetrahydrofolate + 0.000215957 Thiamine diphosphate + 0.245675 L-Threonine + 0.0550478 L-Tryptophan + 0.133541 L-Tyrosine + 0.0968419 Undecaprenyl-diphospho-N-acetylmuramoyl-(N-acetylglucosamine)-L-ala-D-glu-meso-2,6-diaminopimeloyl-D-ala-D-ala + 0.139553 UTP + 0.409798 L-Valine + 0.000330231 Zinc => 52.2462 ADP + 52.2462 H+ + 52.242 Phosphate + 0.749462 Diphosphate